Folate biosynthesis in Lactobacillus delbrueckii subsp. allosunkii
Subsystem of Lactobacillus delbrueckii subsp. sunkii strain JCM 17838 (Tjmoutinho/Lactobacillus), a genome-scale metabolic model of Lactobacillus delbrueckii subsp. allosunkii. It holds 4 reactions and 2 genes.
The model file names no subsystems; reactions are grouped by the subsystem or pathway that their identifiers have in BiGG, VMH, KEGG or MetaCyc, so a group may be only a fragment of its pathway.

- ABEE + 2-Amino-4-hydroxy-6-hydroxymethyl-7-8-dihydropteridinediphosphate → PPi + H+ + Dihydropteroate in the cytosol. 2-amino-4-hydroxy-6-hydroxymethyl-7,8-dihydropteridine-diphosphate:4-aminobenzoate 2-amino-4-hydroxydihydropteridine-6-methenyltransferase (EC 2.5.1.15), encoded by 1050107_._3_._peg_._1402.
- ABEE + 6-hydroxymethyl dihydropterin ⇌ H2O + Dihydropteroate in the cytosol. 2-amino-4-hydroxy-6-hydroxymethyl-7,8-dihydropteridine:4-aminobenzoate 2-amino-4-hydroxydihydropteridine-6-methenyltransferase (EC 2.5.1.15), encoded by 1050107_._3_._peg_._1402.
- ATP + L-Glutamate + Dihydropteroate → ADP + Phosphate + H+ + Dihydrofolate in the cytosol. 7,8-dihydropteroate:L-glutamate ligase (ADP-forming) (EC 6.3.2.12, 6.3.2.17), encoded by 1050107_._3_._peg_._726 and 1050107_._3_._peg_._726.
- ATP + L-Glutamate + Tetrahydrofolate → ADP + Phosphate + H+ + THF-L-glutamate in the cytosol. Tetrahydrofolate:L-glutamate gamma-ligase (ADP-forming) (EC 6.3.2.17), encoded by 1050107_._3_._peg_._726 and 1050107_._3_._peg_._726.

Genes: 1050107_._3_._peg_._1402, 1050107_._3_._peg_._726